One subsystem of SRR9220522.asm1 (Gibbons-Lab/2021_microbiome_course_data), a genome-scale metabolic model of an organism or community that the file does not name: 8 reactions and 3 genes.
The model file names no subsystems; reactions are grouped by the subsystem or pathway that their identifiers have in BiGG, VMH, KEGG or MetaCyc, so a group may be only a fragment of its pathway.

reaction | equation | compartment | EC | gene rule | PMID
HMEDS | 2-C-methyl-D-erythritol 2,4-cyclodiphosphate + 2 Reduced ferredoxin => 2 Oxidized ferredoxin + H2O + Hmbpp c | cytosol | - | k141_17_197 | -
HMEDR | 2 H+ + Hmbpp c + Nicotinamide adenine dinucleotide - reduced => H2O + Isopentenyl diphosphate + Nicotinamide adenine dinucleotide | cytosol | - | k141_17_110 | -
DCPDPS | Farnesyl diphosphate + 7 Isopentenyl diphosphate => (E,E,E,E,E,E,E,Z,Z) Decaprenyl diphosphate + 7 Diphosphate | cytosol | - | - | -
UDPDPS2 | (E,E,E,E,E,E,E,Z,Z) Decaprenyl diphosphate + Isopentenyl diphosphate + H+ => Diphosphate + Undecaprenyl diphosphate | cytosol | - | k141_17_194 | -
Decaprenyl synthase | Farnesyl diphosphate + 7 Isopentenyl diphosphate => All trans Decaprenyl diphosphate + 7 Diphosphate | cytosol | 2.5.1.91 | k141_17_194 | -
Undecaprenyl-diphosphate synthase | All trans Decaprenyl diphosphate + Isopentenyl diphosphate + H+ => Diphosphate + Undecaprenyl diphosphate | cytosol | - | k141_17_194 | -
IPDPUDCT | Geranylgeranyl diphosphate + 7 Isopentenyl diphosphate + H+ => 7 Diphosphate + Undecaprenyl diphosphate | cytosol | - | k141_17_194 | -
2C-methyl-D-erythritol 2,4 cyclodiphosphate dehydratase | 2-C-methyl-D-erythritol 2,4-cyclodiphosphate + H+ => 1-hydroxy-2-methyl-2-(E)-butenyl 4-diphosphate + H2O | cytosol | - | k141_17_197 | -

Genes: k141_17_194, k141_17_110, k141_17_197

Subsystem: Polyprenyl Metabolism